Phosphonate and phosphinate metabolism in Bartonella clarridgeiae (strain CIP 104772 / 73)
Subsystem of Path2Models BMID000000141589, a genome-scale metabolic model of Bartonella clarridgeiae (strain CIP 104772 / 73). It holds 2 reactions and 2 genes.
The model assigns no subsystems; reactions are grouped by the KEGG pathway of their KEGG reaction, so a group may be only a fragment of its pathway. Arrows are two-way because the pipeline did not curate directions.

- H2O + hydrogen phosphonatoacetate(2-) ⇌ H(+) + acetate + phosphate in the intracellular. Phosphonoacetate phosphonohydrolase (EC 3.11.1.2), encoded by BARCL_1142. KEGG R00318.
- kegg_C20440 + H2O ⇌ alpha-D-ribose 1,5-bisphosphate in the intracellular. alpha-D-Ribose-1,2-cyclic-phosphate-5-phosphate + H2O <=> D-Ribose 1,5-bisphosphate (EC 3.1.4.55), encoded by BARCL_0764. KEGG R10205.